Organism: Saccharomyces cerevisiae
Category: Metabolite Pathway / Metabolic

Steps:
1. Hydrogen Ion + Glycerone phosphate + NADPH => NADP + Glycerol 3-phosphate
2. (2E)-Hexadecenoyl-CoA + Glycerol 3-phosphate => Coenzyme A + 1-palmitoylglycerol 3-phosphate; enzyme: Glycerol-3-phosphate O-acyltransferase (GPT2, SCT1)
3. Palmityl-CoA + 1-palmitoylglycerol 3-phosphate => Coenzyme A + PA(14:1(9Z)/14:1(11Z)); enzyme: oleoyl-CoA: lysophosphatidate acyltransferase (LOA1, ALE1, TGL4, SLC1, TGL5)
4. Transport: PA(14:1(9Z)/14:1(11Z)) [Endoplasmic Reticulum] => PA(14:1(9Z)/14:1(11Z)) [Mitochondrial Outer Membrane]; transporter: ERMES COMPLEX (MMM1, MDM12, MDM10, MDM34)
5. Transport: PA(14:1(9Z)/14:1(11Z)) [Mitochondrial Outer Membrane] => PA(14:1(9Z)/14:1(11Z)) [Inner Membrane]; transporter: Ups1/Mdm35p heterodimer (UPS1, MDM35)
6. Cytidine triphosphate + Hydrogen Ion + PA(14:1(9Z)/14:1(11Z)) => CDP-DG(14:1(9Z)/14:1(11Z)) + Pyrophosphate; enzyme: Phosphatidate cytidylyltransferase (CDS1, TAM41); EC 2.7.7.41
7. CDP-DG(14:1(9Z)/14:1(11Z)) + Glycerol 3-phosphate => Cytidine monophosphate + PGP(16:0/16:0) + Hydrogen Ion; enzyme: CDP-diacylglycerol--glycerol-3-phosphate 3-phosphatidyltransferase (PGS1); EC 2.7.8.5
8. Water + PGP(16:0/16:0) => PG(16:0/16:0) + Phosphate; enzyme: Phosphatidylglycerophosphatase GEP4, mitochondrial (GEP4); EC 3.1.3.27
9. PG(16:0/16:0) + CDP-DG(18:0/24:1(11Z)) => Cytidine monophosphate + CL(14:1(9Z)/14:1(11Z)/18:0/24:1(11Z)) + Hydrogen Ion; enzyme: Cardiolipin synthase (CMP-forming) (CRD1); EC 2.7.8.41
10. CL(14:1(9Z)/14:1(11Z)/18:0/24:1(11Z)) => CL(14:1(9Z)/14:1(11Z)/18:0/24:1(11Z)) (the change is not specified)
11. CL(14:1(9Z)/14:1(11Z)/18:0/24:1(11Z)) => 1-MLCL(0:0/16:0/16:0/16:0); enzyme: lipase Cldp1 (CENPK1137D_3078)
12. 1-MLCL(0:0/16:0/16:0/16:0) => 2-MLCL(16:0/16:0/16:0/0:0)
13. 2-MLCL(16:0/16:0/16:0/0:0) => 2-MLCL(16:0/16:0/16:0/0:0) (the change is not specified)
14. 2-MLCL(16:0/16:0/16:0/0:0) => CL(14:1(9Z)/14:1(11Z)/18:0/24:1(11Z)); enzyme: transacylase Taz1p (CENPK1137D_1833)

Proteins:
Glycerol-3-phosphate O-acyltransferase 2 (GPT2, P36148); Glycerol-3-phosphate O-acyltransferase 1 (SCT1, P32784); acyl-CoA:lyso-phospholipid acyltransferase (ALE1, Q08548); Probable 1-acyl-sn-glycerol-3-phosphate acyltransferase (SLC1, P33333); Lipase 4 (TGL4, P36165); Lysophosphatidic acid:oleoyl-CoA acyltransferase 1 (LOA1, Q06508); Lipase 5 (TGL5, Q12043); CDP-diacylglycerol--glycerol-3-phosphate 3-phosphatidyltransferase (PGS1, P25578); Phosphatidate cytidylyltransferase, mitochondrial (TAM41, P53230); Phosphatidylglycerophosphatase GEP4, mitochondrial (GEP4, P38812); Protein UPS1, mitochondrial (UPS1, Q05776); Mitochondrial distribution and morphology protein 34 (MDM34, P53083); Phosphatidate cytidylyltransferase (CDS1, P38221); Mitochondrial distribution and morphology protein 35 (MDM35, O60200); Maintenance of mitochondrial morphology protein 1 (MMM1, P41800); Mitochondrial distribution and morphology protein 10 (MDM10, P18409); Mitochondrial distribution and morphology protein 12 (MDM12, Q92328); Cardiolipin synthase (CMP-forming) (CRD1, Q07560); lipase Cldp1 (CENPK1137D_3078, N1P9W4); transacylase Taz1p (CENPK1137D_1833, N1NWI7)

Metabolites:
(2E)-Hexadecenoyl-CoA; 1-MLCL(0:0/16:0/16:0/16:0); 1-palmitoylglycerol 3-phosphate; 2-MLCL(16:0/16:0/16:0/0:0); CDP-DG(14:1(9Z)/14:1(11Z)); CDP-DG(18:0/24:1(11Z)); CL(14:1(9Z)/14:1(11Z)/18:0/24:1(11Z)); Coenzyme A; Cytidine monophosphate; Cytidine triphosphate; Glycerol 3-phosphate; Glycerone phosphate; Hydrogen Ion; NADP; NADPH; PA(14:1(9Z)/14:1(11Z)); PG(16:0/16:0); PGP(16:0/16:0); Palmityl-CoA; Phosphate; Pyrophosphate; Water

Summary:
The biosynthesis of cardiolipin (CL) begins in the endoplasmic reticulum. Glycerone phosphate interacts with an NADPH resulting in the release of NADP and glycerol 3-phosphate. Glycerol 3-phosphate reacts with glycerol-3-phosphate O-acyltransferase resulting in the release of 1-acyl-sn-glycerol 3-phosphate (lysophosphatidic acid or LysoPA). The resulting compound reacts with an acyl-CoA via lysophosphatidate acyltransferase, resulting in the release of a phosphatidic acid (PA or 1,2-diacyl-sn-glycerol 3-phosphate). Phosphatidic acid is transported to the mitochondrial outer membrane. Once in, it gets transported into the mitochondrial inner membrane. The phosphatidic acid reacts with cytidine triphosphate through a phosphatidate cytidyltransferase resulting in the release of a CDP-diacylglycerol (CDP-DG). The resulting compound reacts with a glycerol 3-phosphate through a CDP-diacylglycerol-glycerol-3-phosphate 3-phosphatidyltransferase resulting in the release of cytidine monophosphate and phosphatidylglycerophosphate (PGP). PGP reacts with phosphatidylglycerophosphatase GEP4 resulting in the release of phosphatidylglycerol (PG). PG reacts with a CDP-DG through a cardiolipin synthase resulting in the release of CL and cytidine monophosphate. Cardiolipin remodelling begins with the removal of an acyl chain to form 1-monolysocardiolipin (1-MLCL) via the lipase Cld1p. This is followed by the enzyme Taz1p transferring an acyl chain from a phospholipid (e.g. phosphatidylcholine) to reform cardiolipin.

References:
PMID 8196651, PMID 7961476, PMID 15210723, PMID 7476212, PMID 8789261, PMID 9169874, PMID 11544256, PMID 8196765, PMID 24374639, PMID 7608137, PMID 1332308, PMID 8972579, PMID 8203164

Pathway: Cardiolipin Biosynthesis CL(14:1(9Z)/14:1(11Z)/18:0/24:1(11Z)) (SMP0009615, PW010473)